Generated by homology with MetaCyc database (JunGeng/Microbiota-D3): adenosine ribonucleotides de novo biosynthesis
Organism: Bifidobacterium pseudocatenulatum DSM 20438 = JCM 1200 = LMG 10505
3 reactions and 3 genes.

reaction | equation | compartment | EC | gene rule | PMID
adenylosuccinate synthetase;adenylosuccinate synthase | GTP + IMP + L-aspartate => adenylo-succinate + GDP + 2 H+ + phosphate | system | 6.3.4.4 | BBPC_RS00310 [WP_004222937.1] | -
adenylosuccinate lyase | adenylo-succinate <=> AMP + fumarate | system | 4.3.2.2 | purB [WP_004219483.1] | -
adenylate kinase;AMP kinase | AMP + ATP <=> 2 ADP | system | 2.7.4.3 | BBPC_RS01810 [WP_004220017.1] | -

Genes: purB, BBPC_RS00310, BBPC_RS01810